KBase model GCF_000012605.1: Histidine metabolism
Organism: Hydrogenovibrio crunogenus XCL-2
10 reactions and 12 genes.
The model file names no subsystems; reactions are grouped by the subsystem or pathway that their identifiers have in BiGG, VMH, KEGG or MetaCyc, so a group may be only a fragment of its pathway.

1. 5-Amino-2-oxopentanoate:2-oxoglutarate aminotransferase, EC 2.6.1.9
   2-Oxoglutarate + L-histidinol-phosphate ⇌ L-Glutamate + imidazole acetol-phosphate  (cytosol)
   Genes: TCR_RS06230 and TCR_RS03045

2. 1-(5-phospho-D-ribosyl)-ATP:diphosphate phospho-alpha-D-ribosyl-transferase, EC 2.4.2.17
   ATP + PRPP → PPi + H+ + Phosphoribosyl-ATP  (cytosol)
   Genes: TCR_RS05155 or TCR_RS05690

3. Phosphoribosyl-ATP pyrophosphohydrolase, EC 3.6.1.31
   H2O + Phosphoribosyl-ATP → PPi + 2 H+ + Phosphoribosyl-AMP  (cytosol)
   Genes: TCR_RS01105 and TCR_RS10310

4. 1-(5-phospho-D-ribosyl)-AMP 1,6-hydrolase, EC 3.5.4.19
   H2O + Phosphoribosyl-AMP ⇌ phosphoribosylformiminoaicar-phosphate  (cytosol)
   Genes: TCR_RS01105 and TCR_RS10310

5. N-(5'-Phospho-D-ribosylformimino)-5-amino-1- (5''-phospho-D-ribosyl)-4-imidazolecarboxamide ketol-isomerase, EC 5.3.1.16
   H+ + phosphoribosylformiminoaicar-phosphate ⇌ phosphoribulosylformimino-AICAR-phosphate  (cytosol)
   Genes: TCR_RS10300

6. Imidazole-glycerol-3-phosphate synthase, EC 2.4.2.-, 4.1.3.-, 4.3.2.10
   L-Glutamine + phosphoribulosylformimino-AICAR-phosphate → L-Glutamate + 2 H+ + D-erythro-imidazol-glycerol-phosphate + AICAR  (cytosol)
   Genes: TCR_RS10295 and TCR_RS10305

7. D-erythro-1-(Imidazol-4-yl)glycerol 3-phosphate hydro-lyase, EC 4.2.1.19
   D-erythro-imidazol-glycerol-phosphate → H2O + imidazole acetol-phosphate  (cytosol)
   Genes: TCR_RS10290

8. L-Histidinol-phosphate phosphohydrolase, EC 3.1.3.15
   H2O + L-histidinol-phosphate → Phosphate + L-Histidinol  (cytosol)
   Genes: TCR_RS01820

9. L-Histidinol:NAD+ oxidoreductase, EC 1.1.1.23
   NAD + L-Histidinol ⇌ NADH + H+ + L-Histidinal  (cytosol)
   Genes: TCR_RS05160

10. L-Histidinal:NAD+ oxidoreductase, EC 1.1.1.23
   H2O + NAD + L-Histidinal → NADH + 2 H+ + L-Histidine  (cytosol)
   Genes: TCR_RS05160